Cardiolipin Biosynthesis CL(i-16:0/17:0/18:2(9Z,11Z)/i-20:0) (SMP0692143)

Organism: Rattus norvegicus
Category: Metabolite Pathway / Metabolic
Propagated by homology from SMP0237849

Description:
Cardiolipin (CL) is an important component of the inner mitochondrial membrane where it constitutes about 20% of the total lipid composition. It is essential for the optimal function of numerous enzymes that are involved in mitochondrial energy metabolism (Wikipedia). Cardiolipin biosynthesis occurs mainly in the mitochondria, but there also exists an alternative synthesis route for CDP-diacylglycerol that takes place in the endoplasmic reticulum. This second route may supplement this pathway. All membrane-localized enzymes are coloured dark green in the image. First, dihydroxyacetone phosphate (or glycerone phosphate) from glycolysis is used by the cytosolic enzyme glycerol-3-phosphate dehydrogenase [NAD(+)] to synthesize sn-glycerol 3-phosphate. Second, the mitochondrial outer membrane enzyme glycerol-3-phosphate acyltransferase esterifies an acyl-group to the sn-1 position of sn-glycerol 3-phosphate to form 1-acyl-sn-glycerol 3-phosphate (lysophosphatidic acid or LPA). Third, the enzyme 1-acyl-sn-glycerol-3-phosphate acyltransferase converts LPA into phosphatidic acid (PA or 1,2-diacyl-sn-glycerol 3-phosphate) by esterifying an acyl-group to the sn-2 position of the glycerol backbone. PA is then transferred to the inner mitochondrial membrane to continue cardiolipin synthesis. Fourth, magnesium-dependent phosphatidate cytidylyltransferase catalyzes the conversion of PA into CDP-diacylglycerol. Fifth, CDP-diacylglycerol--glycerol-3-phosphate 3-phosphatidyltransferase synthesizes phosphatidylglycerophosphate (PGP). Sixth, phosphatidylglycerophosphatase and protein-tyrosine phosphatase dephosphorylates PGP to form phosphatidylglycerol (PG). Last, cardiolipin synthase catalyzes the synthesis of cardiolipin by transferring a phosphatidyl group from a second CDP-diacylglycerol to PG. It requires a divalent metal cation cofactor.

References:
PMID 15057822, PMID 22673903, PMID 15489334, PMID 15632090